Streptomycin biosynthesis in Lactiplantibacillus pentosus DSM 20314
Subsystem of Lactobacillus pentosus DSM 20314 (Tjmoutinho/Lactobacillus), a genome-scale metabolic model of Lactiplantibacillus pentosus DSM 20314. It holds 5 reactions and 6 genes.
The model file names no subsystems; reactions are grouped by the subsystem or pathway that their identifiers have in BiGG, VMH, KEGG or MetaCyc, so a group may be only a fragment of its pathway.

reaction | equation | compartment | EC | gene rule | PMID
rxn01997_c: dTDPglucose 4,6-hydro-lyase | dTDPglucose → H2O + dTDP-4-oxo-6-deoxy-D-glucose | cytosol | 4.2.1.46 | 1423791_._3_._peg_._13 | -
rxn00883_c: 1D-myo-Inositol 3-phosphate phosphohydrolase | H2O + Inositol 3-phosphate → Phosphate + L-Inositol | cytosol | 3.1.3.25 | 1423791_._3_._peg_._1615 | -
rxn00879_c: myo-Inositol:NAD+ 2-oxidoreductase | NAD + L-Inositol ⇌ NADH + H+ + 2-Inosose | cytosol | 1.1.1.18 | 1423791_._3_._peg_._1212 | -
rxn01593_c: ATP:streptomycin 6-phosphotransferase | ATP + Streptomycin ⇌ ADP + Streptomycin 6-phosphate | cytosol | 2.7.1.72 | 1423791_._3_._peg_._194 or 1423791_._3_._peg_._2072 | -
rxn00216_c: ATP:D-glucose 6-phosphotransferase | ATP + D-Glucose ⇌ ADP + H+ + D-glucose-6-phosphate | cytosol | 2.7.1.1, 2.7.1.2 | 1423791_._3_._peg_._2280 | -